One subsystem of gapfilled_cpd00010_c0 (C-CoMP-STC/GEM-mit1002), a genome-scale metabolic model of an organism or community that the file does not name: 18 reactions and 18 genes.
The model file names no subsystems; reactions are grouped by the subsystem or pathway that their identifiers have in BiGG, VMH, KEGG or MetaCyc, so a group may be only a fragment of its pathway.

reaction | equation | compartment | EC | gene rule | PMID
Uroporphyrinogen I carboxy-lyase | 4 H+ + UroporphyrinogenI → 4 CO2 + CoproporphyrinogenI | cytosol | 4.1.1.37 | 3675 | -
ATP:cob(I)yrinic acid-a,c-diamide Cobeta-adenosyltransferase | ATP + H+ + Cob(I)yrinate diamide → Triphosphate + Adenosyl cobyrinate diamide | cytosol | 2.5.1.17 | 1579 | -
5-aminolevulinate hydro-lyase (adding 5-aminolevulinate and cyclizing; porphobilinogen-forming) | 2 5-Aminolevulinate → 2 H2O + H+ + Porphobilinogen | cytosol | 4.2.1.24 | 496 | -
porphobilinogen:(4-[2-carboxyethyl]-3-[carboxymethyl]pyrrol-2-yl)methyltransferase (hydrolysing) | H2O + 4 Porphobilinogen → 4 NH3 + Hydroxymethylbilane | cytosol | 2.5.1.61, 4.3.1.8 | 96 | -
Hydroxymethylbilane hydro-lyase(cyclizing) | Hydroxymethylbilane ⇌ H2O + UroporphyrinogenIII | cytosol | 4.2.1.75 | 95 | -
Uroporphyrinogen-III carboxy-lyase | 4 H+ + UroporphyrinogenIII → 4 CO2 + CoproporphyrinogenIII | cytosol | 4.1.1.37 | 3675 | -
coproporphyrinogen-III:S-adenosyl-L-methionine oxidoreductase(decarboxylating) | 2 S-Adenosyl-L-methionine + CoproporphyrinogenIII → 2 CO2 + 2 L-Methionine + ProtoporphyrinogenIX + 2 5'-Deoxyadenosine | cytosol | 1.3.98.3, 1.3.99.22 | 2239 | -
Coproporphyrinogen:oxygen oxidoreductase(decarboxylating) | O2 + 2 H+ + CoproporphyrinogenIII → 2 H2O + 2 CO2 + ProtoporphyrinogenIX | cytosol | 1.3.3.3 | 25 | -
S-Adenosyl-L-methionine:uroporphyrin-III C-methyltransferase | NAD + Precorrin 2 ⇌ NADH + 2 H+ + Sirohydrochlorin | cytosol | 1.3.1.76 | 645 or 682 | -
S-Adenosyl-L-methionine:uroporphyrin-III C-methyltransferase | 2 H+ + Siroheme ⇌ Sirohydrochlorin + Fe2+ | cytosol | 4.99.1.4 | 645 or 682 | -
Fe(II):oxygen oxidoreductase | O2 + 4 H+ + 4 Fe2+ → 2 H2O + 4 fe3 | cytosol | 1.16.3.1 | 2046 or 2048 or 2047 | -
protoheme ferro-lyase (protoporphyrin-forming) | Protoporphyrin + Fe2+ ⇌ Heme + 2 H+ | cytosol | 4.99.1.1 | 3662 | -
protoheme IX farnesyltransferase | H2O + Heme + Farnesyldiphosphate → PPi + H+ + hemeO | cytosol | 2.5.1.- | 3906 or 3804 | -
(S)-4-Amino-5-oxopentanoate 4,5-aminomutase | 5-Aminolevulinate ⇌ L-Glutamate1-semialdehyde | cytosol | 5.4.3.8 | 405 | -
L-glutamate-semialdehyde: NADP+ oxidoreductase(L-glutamyl-tRNA(Glu)-forming) | NADPH + H+ + L-Glutamyl-tRNA-Glu ⇌ NADP + L-Glutamate1-semialdehyde + tRNA-Glu | cytosol | 1.2.1.70 | 1451 | -
L-Glutamate:tRNA(Glu) ligase (AMP-forming) | ATP + L-Glutamate + tRNA-Glu → PPi + AMP + H+ + L-Glutamyl-tRNA-Glu | cytosol | 6.1.1.17, 6.1.1.24 | 1354 | -
ATP:cobinamide Cobeta-adenosyltransferase | ATP + H+ + Cobinamide → Triphosphate + Adenosyl cobinamide | cytosol | 2.5.1.17 | 1579 | -
ATP:cob(I)alamin Co-beta-adenosyltransferase | ATP + Cbl → Calomide + Triphosphate | cytosol | 2.5.1.17 | 1579 | -

Genes: 3675, 96, 95, 1579, 1354, 3906, 3804, 496, 645, 682, 405, 2239, 25, 2046, 2048, 2047, 1451, 3662

Subsystem: Porphyrin and chlorophyll metabolism